One subsystem of Gut microbiome atlas model msp_0621, a genome-scale metabolic model of Intestinibacter bartlettii (metagenomic species pangenome msp_0621): 7 reactions.
The model file names no subsystems; reactions are grouped by the subsystem or pathway that their identifiers have in BiGG, VMH, KEGG or MetaCyc, so a group may be only a fragment of its pathway.

1. acetaldehyde:NAD+ oxidoreductase (CoA-acetylating), EC 1.2.1.10
   NAD + CoA + Acetaldehyde => NADH + Acetyl-CoA + H+  (cytosol)

2. L-Phenylalanine:2-oxoglutarate aminotransferase, EC 2.6.1.1, 2.6.1.1, 2.6.1.9, 2.6.1.5, 2.6.1.57, 2.6.1.58, 2.6.1.9
   2-Oxoglutarate + L-Phenylalanine <=> L-Glutamate + Phenylpyruvate  (cytosol)

3. Phenylpyruvate:oxygen oxidoreductase (hydroxylating,decarboxylating), EC 1.13.11.27
   O2 + Phenylpyruvate => CO2 + 2-Hydroxyphenylacetate  (cytosol)

4. N-Benzoylglycine amidohydrolase, EC 3.5.1.32
   H2O + Hippurate <=> Glycine + Benzoate  (cytosol)

5. S-Adenosyl-L-methionine:caffeoyl-CoA 3-O-methyltransferase, EC 2.1.1.104
   S-Adenosyl-L-methionine + Caffeoyl-CoA => S-Adenosyl-homocysteine + H+ + Feruloyl-CoA  (cytosol)

6. Phenylpropanoate:NAD+ delta2-oxidoreductase, EC 1.3.1.31
   NADH + H+ + (E)-Cinnamate => NAD + Phenylpropanoate  (cytosol)

7. 2-phenylacetamide amidohydrolase, EC 3.5.1.4
   H2O + H+ + 2-Phenylacetamide <=> NH3 + PACT  (cytosol)

Subsystem: Phenylalanine metabolism